EMBL GEMs Bacteroides neonati MS4: Methionine Metabolism
Organism: Bacteroides neonati MS4
17 reactions and 11 genes.
The model file names no subsystems; reactions are grouped by the subsystem or pathway that their identifiers have in BiGG, VMH, KEGG or MetaCyc, so a group may be only a fragment of its pathway.

1. Homoserine O trans acetylase, EC 2.3.1.31
   Acetyl-CoA + L-Homoserine <-> CoA + O Acetyl L homoserine  (cytosol)
   Genes: WP_042370890.1

2. O acetylhomoserine  thiol  lyase, EC 2.5.1.49
   Hydrogen sulfide + O Acetyl L homoserine -> Acetate + H+ + L-Homocysteine  (cytosol)
   Genes: WP_042368632.1 or WP_042371337.1

3. Methionine synthase, EC 2.1.1.13
   5-Methyltetrahydrofolate + L-Homocysteine -> H+ + L-Methionine + 5,6,7,8-Tetrahydrofolate  (cytosol)
   Genes: WP_042368014.1 or WP_052332537.1

4. Methionine adenosyltransferase, EC 2.5.1.6
   ATP + H2O + L-Methionine -> S-Adenosyl-L-methionine + Phosphate + Diphosphate  (cytosol)
   Genes: WP_042366319.1

5. Cytosine 5 methyltransferase, EC 2.1.1.37
   S-Adenosyl-L-methionine + Cytosine <-> S-Adenosyl-L-homocysteine + H+ + 5-Methylcytosine  (cytosol)

6. S-adenosylhomocysteine nucleosidase, EC 3.2.2.9
   S-Adenosyl-L-homocysteine + H2O -> Adenine + S-Ribosyl-L-homocysteine  (cytosol)
   Genes: WP_042366559.1 or WP_042368333.1

7. S-ribosylhomocysteine cleavage enzyme, EC 4.4.1.21
   S-Ribosyl-L-homocysteine -> 4,5-dihydroxy-2,3-pentanedione + L-Homocysteine  (cytosol)
   Genes: WP_042366562.1

8. 4,5-dihydroxy-2,3-pentanedione cyclization (spontaneous)
   4,5-dihydroxy-2,3-pentanedione -> (2R,4S)-2-methyl-2,4-dihydroxydihydrofuran-3-one  (cytosol)
   Genes: none (spontaneous)

9. (2R,4S)-2-methyl-2,3,3,4-tetrahydroxytetrahydrofuran synthesis (spontaneous)
   H2O + (2R,4S)-2-methyl-2,4-dihydroxydihydrofuran-3-one -> (2R,4S)-2-methyl-2,3,3,4-tetrahydroxytetrahydrofuran  (cytosol)
   Genes: none (spontaneous)

10. METS, EC 2.1.1.13
   5-Methyltetrahydrofolate + L-Homocysteine -> L-Methionine + 5,6,7,8-Tetrahydrofolate  (cytosol)
   Genes: WP_052332537.1

11. Methionine oxidation (spontaneous)
   Hydrogen peroxide + L-Methionine -> H2O + L-Methionine Sulfoxide  (cytosol)
   Genes: none (spontaneous)

12. L-methionine-S-oxide reductase, EC 1.8.4.14
   L-Methionine Sulfoxide + Reduced thioredoxin -> H2O + L-Methionine + Oxidized thioredoxin  (cytosol)
   Genes: WP_042372382.1

13. Methionine oxidation 2 (spontaneous)
   Hydrogen peroxide + L-Methionine -> H2O + L-methionine-R-sulfoxide  (cytosol)
   Genes: none (spontaneous)

14. L-methionine-R-sulfoxide reductase, EC 1.8.4.14
   L-methionine-R-sulfoxide + Reduced thioredoxin -> H2O + L-Methionine + Oxidized thioredoxin  (cytosol)
   Genes: WP_042372382.1

15. Homoserine O-succinyltransferase, EC 2.3.1.46
   L-Homoserine + Succinyl-CoA -> CoA + O-Succinyl-L-homoserine  (cytosol)
   Genes: WP_042370890.1

16. O-succinylhomoserine lyase (L-cysteine), EC 2.5.1.48
   L-Cysteine + O-Succinyl-L-homoserine -> L-Cystathionine + H+ + Succinate  (cytosol)

17. Cystathionine b-lyase, EC 4.4.1.8
   L-Cystathionine + H2O -> L-Homocysteine + Ammonium + Pyruvate  (cytosol)
   Genes: WP_042368634.1

Genes: WP_042366559.1, WP_042368333.1, WP_042368632.1, WP_042371337.1, WP_042368634.1, WP_042370890.1, WP_042366319.1, WP_042368014.1, WP_052332537.1, WP_042372382.1, WP_042366562.1